One subsystem of bg11-EX_photon_e:478.046-control_1h_30Context_Model (extrevaro/e-merlin), a genome-scale metabolic model of an organism or community that the file does not name: 3 reactions and 5 genes.
The model file names no subsystems; reactions are grouped by the subsystem or pathway that their identifiers have in BiGG, VMH, KEGG or MetaCyc, so a group may be only a fragment of its pathway.

1. GDP-L-fucose synthase, EC 1.1.1.271
   H+ + NADPH + GDP-4-dehydro-6-deoxy-D-mannose → NADP+ + GDP-L-fucose  (cytosol)
   Genes: SGL_RS01900

2. D Fructose 1 phosphate D glyceraldehyde 3 phosphate lyase, EC 4.1.2.13
   D-Fructose 1-phosphate ⇌ D-Glyceraldehyde + Dihydroxyacetone phosphate  (cytosol)
   Genes: SGL_RS11345 or SGL_RS13385

3. Mannose 1 phosphate guanylyltransferase, EC 2.7.7.13
   H+ + GTP C10H12N5O14P3 + D-Mannose 1-phosphate → Diphosphate + GDP-D-mannose  (cytosol)
   Genes: SGL_RS11220 or SGL_RS17400

Subsystem: Fructose and mannose metabolism